galactitol degradation in an organism or community that the file does not name
Subsystem of UTI89 (PaulineGHG/aucomana), a genome-scale metabolic model of an organism or community that the file does not name. It holds 5 reactions and 70 genes.

1. RXN-16992
   D-tagatofuranose 6-phosphate ⇌ keto-D-tagatose 6-phosphate  (cytosol)

2. galactitol-1-phosphate dehydrogenase
   galactitol 1-phosphate + NAD+ ⇌ keto-D-tagatose 6-phosphate + NADH + H+  (cytosol)
   Genes: UTI89_C2364

3. putative tagatose 6-phosphate kinase GatZ
   ATP + D-tagatofuranose 6-phosphate → ADP + H+ + D-tagatofuranose 1,6-bisphosphate  (cytosol)
   Genes: (UTI89_C2368) or (UTI89_C3561)

4. tagatose-bisphosphate aldolase 2
   D-tagatofuranose 1,6-bisphosphate → D-glyceraldehyde 3-phosphate + glycerone phosphate  (cytosol)
   Genes: (UTI89_C1100 and UTI89_C3568) or (UTI89_C2369 and UTI89_C4204 and UTI89_C4203 and UTI89_C3695) or (UTI89_C2368) or (UTI89_C3561) or (UTI89_C4204 and UTI89_C4203 and UTI89_C3695) or (UTI89_C4464)

5. of N,N'-diacetylchitobiose PTS permease (previously designated CelABC, the Cellobiose/Arbutin/Salicin PTS permease)
   an [HPr protein]-Nπ-phospho-L-histidine [cytosol] + galactitol [extracellular] → galactitol 1-phosphate [cytosol] + an [HPr]-L-histidine [cytosol]
   Genes: (UTI89_C1755) or (UTI89_C2749) or (UTI89_C0674) or (UTI89_C3065) or (UTI89_C4794) or (UTI89_C1931) or (UTI89_C2761) or (UTI89_C2366) or (UTI89_C2751) or (UTI89_C2442 and UTI89_C4205) or (UTI89_C3569) or (UTI89_C4137) or (UTI89_C4207) or (UTI89_C2367) or (UTI89_C1756) or (UTI89_C4273) or (UTI89_C4844) or (UTI89_C3562) or (UTI89_C3077) or (UTI89_C3215 and UTI89_C1809) or (UTI89_C2014) or (UTI89_C4399 and UTI89_C1228) or (UTI89_C3971) or (UTI89_C1930) or (UTI89_C4544) or (UTI89_C4795) or (UTI89_C3066) or (UTI89_C3640) or (UTI89_C3565) or (UTI89_C4538) or (UTI89_C3320) or (UTI89_C2444) or (UTI89_C1929) or (UTI89_C3571) or (UTI89_C0370) or (UTI89_C3570) or (UTI89_C2719) or (UTI89_C4586) or (UTI89_C4206 and UTI89_C4540) or (UTI89_C2718) or (UTI89_C4587) or (UTI89_C1754) or (UTI89_C2750) or (UTI89_C4002) or (UTI89_C4001) or (UTI89_C4539) or (UTI89_C4000) or (UTI89_C2715) or (UTI89_C3970) or (UTI89_C2365) or (UTI89_C3064) or (UTI89_C2017) or (UTI89_C0142) or (UTI89_C3321) or (UTI89_C2015) or (UTI89_C5022)

Genes: UTI89_C2364, UTI89_C1100, UTI89_C3568, UTI89_C2369, UTI89_C4204, UTI89_C4203, UTI89_C3695, UTI89_C2368, UTI89_C3561, UTI89_C4464, UTI89_C1755, UTI89_C2749, UTI89_C0674, UTI89_C3065, UTI89_C4794, UTI89_C1931, UTI89_C2761, UTI89_C2366, UTI89_C2751, UTI89_C2442, UTI89_C4205, UTI89_C3569, UTI89_C4137, UTI89_C4207, UTI89_C2367, UTI89_C1756, UTI89_C4273, UTI89_C4844, UTI89_C3562, UTI89_C3077, UTI89_C3215, UTI89_C1809, UTI89_C2014, UTI89_C4399, UTI89_C1228, UTI89_C3971, UTI89_C1930, UTI89_C4544, UTI89_C4795, UTI89_C3066, UTI89_C3640, UTI89_C3565, UTI89_C4538, UTI89_C3320, UTI89_C2444, UTI89_C1929, UTI89_C3571, UTI89_C0370, UTI89_C3570, UTI89_C2719, UTI89_C4586, UTI89_C4206, UTI89_C4540, UTI89_C2718, UTI89_C4587, UTI89_C1754, UTI89_C2750, UTI89_C4002, UTI89_C4001, UTI89_C4539, UTI89_C4000, UTI89_C2715, UTI89_C3970, UTI89_C2365, UTI89_C3064, UTI89_C2017, UTI89_C0142, UTI89_C3321, UTI89_C2015, UTI89_C5022